Cardiolipin Biosynthesis CL(16:1(9Z)/22:5(7Z,10Z,13Z,16Z,19Z)/18:1(11Z)/22:5(4Z,7Z,10Z,13Z,16Z)) (SMP0093327, PW094348)

Organism: Rattus norvegicus
Category: Metabolic

Summary:
Cardiolipin (CL) is an important component of the inner mitochondrial membrane where it constitutes about 20% of the total lipid composition. It is essential for the optimal function of numerous enzymes that are involved in mitochondrial energy metabolism (Wikipedia). Cardiolipin biosynthesis occurs mainly in the mitochondria, but there also exists an alternative synthesis route for CDP-diacylglycerol that takes place in the endoplasmic reticulum. This second route may supplement this pathway. All membrane-localized enzymes are coloured dark green in the image. First, dihydroxyacetone phosphate (or glycerone phosphate) from glycolysis is used by the cytosolic enzyme glycerol-3-phosphate dehydrogenase [NAD(+)] to synthesize sn-glycerol 3-phosphate. Second, the mitochondrial outer membrane enzyme glycerol-3-phosphate acyltransferase esterifies an acyl-group to the sn-1 position of sn-glycerol 3-phosphate to form 1-acyl-sn-glycerol 3-phosphate (lysophosphatidic acid or LPA). Third, the enzyme 1-acyl-sn-glycerol-3-phosphate acyltransferase converts LPA into phosphatidic acid (PA or 1,2-diacyl-sn-glycerol 3-phosphate) by esterifying an acyl-group to the sn-2 position of the glycerol backbone. PA is then transferred to the inner mitochondrial membrane to continue cardiolipin synthesis. Fourth, magnesium-dependent phosphatidate cytidylyltransferase catalyzes the conversion of PA into CDP-diacylglycerol. Fifth, CDP-diacylglycerol--glycerol-3-phosphate 3-phosphatidyltransferase synthesizes phosphatidylglycerophosphate (PGP). Sixth, phosphatidylglycerophosphatase and protein-tyrosine phosphatase dephosphorylates PGP to form phosphatidylglycerol (PG). Last, cardiolipin synthase catalyzes the synthesis of cardiolipin by transferring a phosphatidyl group from a second CDP-diacylglycerol to PG. It requires a divalent metal cation cofactor.

Proteins:
Phosphatidate cytidylyltransferase (Cds2, G3V8W2); Phosphatidylglycerophosphatase and protein-tyrosine phosphatase 1 (Ptpmt1, G3V7B6); CDP-diacylglycerol--glycerol-3-phosphate 3-phosphatidyltransferase (Pgs1, D4A5W8); Cardiolipin synthase (CMP-forming) (Crls1, Q5U2V5); Glycerol-3-phosphate dehydrogenase [NAD(+)] (Gpd1l, D3ZAP9); Glycerol-3-phosphate acyltransferase 2, mitochondrial (Gpat2, D3ZI76); 1-acylglycerol-3-phosphate O-acyltransferase 1

Metabolites:
CDP-DG(16:1(9Z)/22:5(7Z,10Z,13Z,16Z,19Z)); CDP-DG(18:1(11Z)/22:5(4Z,7Z,10Z,13Z,16Z)); CL(16:1(9Z)/22:5(7Z,10Z,13Z,16Z,19Z)/18:1(11Z)/22:5(4Z,7Z,10Z,13Z,16Z)); Clupanodonoyl-CoA; Coenzyme A; Cytidine monophosphate; Cytidine triphosphate; Dihydroxyacetone phosphate; Glycerol 3-phosphate; Hydrogen Ion; LPA(16:1(9Z)/0:0); NAD; NADH; PA(16:1(9Z)/22:5(7Z,10Z,13Z,16Z,19Z)); PG(16:1(9Z)/22:5(7Z,10Z,13Z,16Z,19Z)); PGP(16:1(9Z)/22:5(7Z,10Z,13Z,16Z,19Z)); Palmitoleyl-CoA; Phosphate; Pyrophosphate; Water

Steps:
1. NADH + Dihydroxyacetone phosphate + Hydrogen Ion => NAD + Glycerol 3-phosphate; catalyst: Glycerol-3-phosphate dehydrogenase [NAD(+)], cytoplasmic (Gpd1l)
2. Palmitoleyl-CoA + Glycerol 3-phosphate => Coenzyme A + LPA(16:1(9Z)/0:0); catalyst: Glycerol-3-phosphate acyltransferase 2, mitochondrial (Gpat2)
3. Clupanodonoyl-CoA + LPA(16:1(9Z)/0:0) => Coenzyme A + PA(16:1(9Z)/22:5(7Z,10Z,13Z,16Z,19Z)); catalyst: 1-acylglycerol-3-phosphate O-acyltransferase 1
4. Transport: PA(16:1(9Z)/22:5(7Z,10Z,13Z,16Z,19Z)) [Mitochondrial Outer Membrane] => PA(16:1(9Z)/22:5(7Z,10Z,13Z,16Z,19Z)) [Mitochondrial Inner Membrane]
5. PA(16:1(9Z)/22:5(7Z,10Z,13Z,16Z,19Z)) + Cytidine triphosphate => Pyrophosphate + CDP-DG(16:1(9Z)/22:5(7Z,10Z,13Z,16Z,19Z)); catalyst: Phosphatidate cytidylyltransferase (Cds2); EC 2.7.7.41
6. Glycerol 3-phosphate + CDP-DG(16:1(9Z)/22:5(7Z,10Z,13Z,16Z,19Z)) => Cytidine monophosphate + PGP(16:1(9Z)/22:5(7Z,10Z,13Z,16Z,19Z)); catalyst: CDP-diacylglycerol--glycerol-3-phosphate 3-phosphatidyltransferase (Pgs1); EC 2.7.8.5
7. PGP(16:1(9Z)/22:5(7Z,10Z,13Z,16Z,19Z)) + Water => PG(16:1(9Z)/22:5(7Z,10Z,13Z,16Z,19Z)) + Phosphate; catalyst: Phosphatidylglycerophosphatase and protein-tyrosine phosphatase 1 (Ptpmt1)
8. CDP-DG(18:1(11Z)/22:5(4Z,7Z,10Z,13Z,16Z)) + PG(16:1(9Z)/22:5(7Z,10Z,13Z,16Z,19Z)) => Cytidine monophosphate + CL(16:1(9Z)/22:5(7Z,10Z,13Z,16Z,19Z)/18:1(11Z)/22:5(4Z,7Z,10Z,13Z,16Z)); catalyst: Cardiolipin synthase (CMP-forming) (Crls1)

Linked pathways:
Glycolysis via Dihydroxyacetone phosphate